AGORA 1.03 Rudanella lutea DSM 19387, a genome-scale metabolic model of Rudanella lutea DSM 19387: subsystems with one or two reactions

Methane metabolism
1. 6-phospho-3-hexuloisomerase (6P3HXI)
   D-arabino-6-Phospho-hex-3-ulose ⇌ D-Fructose 6-phosphate  (cytosol)
   Genes: g.29244.CDS.889
2. (2R)-O-phospho-3-sulfolactate sulfo-lyase (PSLACL)
   (2R)-O-phospho-3-sulfolactic acid ⇌ H+ + Phosphoenolpyruvate + Sulfite  (cytosol)
   Genes: g.29244.CDS.3956

Nucleotide sugar metabolism
1. Glucose-1-Phosphate Thymidylyltransferase (G1PTT), EC 2.7.7.24
   dTTP + D-Glucose 1-phosphate + H+ → dTDP-glucose(2-) + Diphosphate  (cytosol)
   Genes: g.29244.CDS.2501 or g.29244.CDS.2791
2. DTDPglucose 4, 6-Dehydratase (TDPGDH), EC 4.2.1.46
   dTDP-glucose(2-) → dTDP-4-dehydro-6-deoxy-alpha-D-glucose(2-) + H2O  (cytosol)
   Genes: g.29244.CDS.1139 or g.29244.CDS.2480 or g.29244.CDS.85

tRNA Charging
1. glutamyl-tRNA reductase (GLUTRR), EC 1.2.1.70
   L-Glutamyl-tRNA(Glu) + H+ + NADPH → L-Glutamate 1-semialdehyde + NADP+ + tRNA (Glu)  (cytosol)
   Genes: g.29244.CDS.2433
2. Glutamyl-tRNA synthetase (GLUTRS), EC 6.1.1, 6.1.1.17, 6.1.1.24
   ATP + L-glutamate(1-) + tRNA (Glu) → AMP + L-Glutamyl-tRNA(Glu) + Diphosphate  (cytosol)
   Genes: g.29244.CDS.3344

Squalene and cholesterol synthesis
1. Mevalonate Kinase (ATP) Cytosol (MEVK1c)
   ATP + (R)-mevalonate → (R)-5-phosphonatomevalonate(3-) + ADP + H+  (cytosol)
   Genes: g.29244.CDS.3020 or g.29244.CDS.3377

O-Glycan degradation
1. Sialidase, Cytosol (Neu2) (NEU23)
   GT1b + H2O → N-acetylneuraminate + GD1b  (cytosol)
   Genes: g.29244.CDS.990 or g.29244.CDS.4851

Naphthalene degradation
1. Spore photoproduct lyase (EC 4.1.99.-) (NP2MSUCCS)
   2-Methylnaphthalene + Fumarate → Naphthyl-2-methyl-succinic acid  (cytosol)
   Genes: g.29244.CDS.2901 or g.29244.CDS.551

Aminophosphonate metabolism
1. phosphonoacetaldehyde hydrolase (PACTH)
   H2O + Phosphonoacetaldehyde → acetaldehyde + phosphate  (cytosol)
   Genes: g.29244.CDS.690

Others
1. NADPH protein-disulfide oxidoreductase (PRODTHLOX)
   NADP+ + Protein dithiol ⇌ H+ + NADPH + Protein disulfide  (cytosol)
   Genes: g.29244.CDS.2679
2. Peptide-methionine thioredoxin-disulfide S-oxidoreductase (TRDOXOX)
   H2O + Peptide-L-methionine + Oxidized thioredoxin ⇌ Peptide-L-methionine (R)-S-oxide + Reduced thioredoxin  (cytosol)
   Genes: g.29244.CDS.4077 or g.29244.CDS.2759

Vitamin A metabolism
1. Retinol Dehydrogenase (All-Trans) (RDH1), EC 1.1.1.1, 1.1.1.105
   NAD+ + All-trans-Retinol ⇌ H+ + NADH + All-trans-Retinal  (cytosol)
   Genes: g.29244.CDS.4412 or g.29244.CDS.2896 or g.29244.CDS.4658 or g.29244.CDS.2336

Carbon fixation in photosynthetic organisms
1. Sedoheptulose 1,7-bisphosphate 1-phosphohydrolase (S17BPH)
   H2O + Sedoheptulose 1,7-bisphosphate → phosphate + Sedoheptulose 7-phosphate  (cytosol)
   Genes: g.29244.CDS.3757

Biosynthesis of siderophore group nonribosomal peptides
1. Isochorismate pyruvate-lyase (salicylate-forming) (SALCS2)
   Isochorismate → pyruvate + Salicylic acid, o-Hydroxybenzoic acid  (cytosol)
   Genes: g.29244.CDS.551 or g.29244.CDS.2901

Selenoamino acid metabolism
1. Selanocystathionine Beta-Synthase (SELCYSTS), EC 4.2.1.22
   Selenohomocysteine + L-serine → H2O + Selenocystathionine  (cytosol)
   Genes: g.29244.CDS.2370
2. Selenophosphate Synthase (SELNPS), EC 2.7.9.3
   ATP + H2O + Selenide → AMP + phosphate + Selenophosphate  (cytosol)
   Genes: g.29244.CDS.4608

Steroid metabolism
1. Steryl-Sulfatase (STS1), EC 3.1.6.2
   3beta-hydroxyandrost-5-en-17-one 3-sulfate(1-) + H2O → 3beta-hydroxyandrost-5-en-17-one + H+ + sulfate  (cytosol)
   Genes: g.29244.CDS.5264 or g.29244.CDS.5254 or g.29244.CDS.2005

Bile acid synthesis
1. Alcohol Dehydrogenase Bile Acid Biosynthesis (r0739)
   NAD+ + 5beta-cholestane-3alpha,7alpha,26-triol ⇌ H+ + NADH + 3alpha,7alpha-dihydroxy-5beta-cholestan-26-al  (cytosol)
   Genes: g.29244.CDS.4658 or g.29244.CDS.2336 or g.29244.CDS.2896 or g.29244.CDS.4412